A KEGG organism pathway
Organism: Helicobacter pylori 35A (Prokaryotes > Bacteria > Campylobacterota > Helicobacter)
The steps and any description are KEGG's general ones. This genome's genes are matched to them by orthology.

Interactions and regulation (reference wiring, genes placed by orthology)
* Key: -> activation, -| inhibition, => induced expression, =| repressed expression, --- binding, -+- dissociation, ..> indirect effect, -/- lost interaction, ... state change.
* HMPREF4655_20297 [ureI] is linked to the complex of ureC + ureB via Urea
* Ammonia is linked to the complex of ureC + ureB (relation type not given)
* HMPREF4655_21122 [vacA] is linked to Cl- (relation type not given)

Genes
* ureC (HMPREF4655_20299): urease, alpha subunit [K01428; EC 3.5.1.5]
* HMPREF4655_20297: AmiS/UreI family transporter [K03191]
* HMPREF4655_20014: type II/IV secretion system protein [K03196; EC 7.4.2.8]
* virB11 (HMPREF4655_21080): P-type DNA transfer ATPase VirB11 [K03196; EC 7.4.2.8]
* HMPREF4655_20410: peptidase, U32 family [K08303; EC 3.4.-.-]
* HMPREF4655_21122: outer membrane autotransporter barrel domain protein [K11028]
* HMPREF4655_21085: hypothetical protein [K12086]
* HMPREF4655_21083: hypothetical protein [K12088]
* HMPREF4655_21082: hypothetical protein [K12089]
* HMPREF4655_21081: TraG/TraD family protein [K12090]
* HMPREF4655_21079: CagZ [K12091]
* HMPREF4655_21077: M protein repeat protein [K12092]
* HMPREF4655_21076: conjugal transfer protein [K12093]
* HMPREF4655_21075: hypothetical protein [K12094]
* HMPREF4655_21074: VirB8 protein [K12095]
* HMPREF4655_21073: hypothetical protein [K12096]
* HMPREF4655_21072: putative CAG pathogenicity island protein 12 [K12097]
* HMPREF4655_21071: hypothetical protein [K12098]
* HMPREF4655_21068: hypothetical protein [K12099]
* HMPREF4655_21066: hypothetical protein [K12100]
* HMPREF4655_21065: hypothetical protein [K12101]
* HMPREF4655_21064: hypothetical protein [K12102]
* HMPREF4655_21063: hypothetical protein [K12103]
* HMPREF4655_21062: hypothetical protein [K12104]
* HMPREF4655_21061: hypothetical protein [K12105]
* HMPREF4655_21060: hypothetical protein [K12106]
* HMPREF4655_21059: hypothetical protein [K12107]
* HMPREF4655_21058: type IV secretion/conjugal transfer ATPase, VirB4 family [K12108; EC 7.4.2.8]
* HMPREF4655_21057: hypothetical protein [K12109]
* HMPREF4655_21056: hypothetical protein [K12110]
* ureB (HMPREF4655_20300): urease, beta subunit [K14048; EC 3.5.1.5]

Name of this pathway: Epithelial cell signaling in Helicobacter pylori infection - Helicobacter pylori 35A
KEGG pathway hpo05120
Class: Human Diseases > Infectious disease: bacterial
